Lactobacillus reuteri strain 111v (Tjmoutinho/Lactobacillus): One carbon pool by folate
Organism: Limosilactobacillus reuteri
9 reactions and 6 genes.
The model file names no subsystems; reactions are grouped by the subsystem or pathway that their identifiers have in BiGG, VMH, KEGG or MetaCyc, so a group may be only a fragment of its pathway.

- NADP + 5-10-Methylenetetrahydrofolate <-> NADPH + 5-10-Methenyltetrahydrofolate in the cytosol. 5,10-methylenetetrahydrofolate:NADP+ oxidoreductase (EC 1.5.1.5), encoded by 1598_._329_._peg_._1896 and 1598_._329_._peg_._1896.
- H2O + 5-10-Methenyltetrahydrofolate <-> H+ + 10-Formyltetrahydrofolate in the cytosol. 5,10-Methenyltetrahydrofolate 5-hydrolase(decyclizing) (EC 3.5.4.9), encoded by 1598_._329_._peg_._157 or (1598_._329_._peg_._1896 and 1598_._329_._peg_._1896).
- ATP + Formate + Tetrahydrofolate <-> ADP + Phosphate + 10-Formyltetrahydrofolate in the cytosol. Formate:tetrahydrofolate ligase (ADP-forming) (EC 6.3.4.3), encoded by 1598_._329_._peg_._157.
- 2 H+ + Tetrahydrofolate + N-Formyl-GAR <-> H2O + 5-10-Methenyltetrahydrofolate + GAR in the cytosol. rxn03005 (EC 2.1.2.2), encoded by 1598_._329_._peg_._145.
- H2O + 5-10-Methenyltetrahydrofolate <-> H+ + 5-Formyltetrahydrofolate in the cytosol. S-Aminomethyldihydrolipoylprotein:(6S)-tetrahydrofolate aminomethyltransferase (ammonia-forming) (EC 2.1.2.10), encoded by 1598_._329_._peg_._145.
- L-Glutamate + 5-Formyltetrahydrofolate <-> H+ + Tetrahydrofolate + N-Formyl-L-glutamate in the cytosol. 5-Formyltetrahydrofolate:L-glutamate N-formiminotransferase (EC 2.1.2.5), encoded by 1598_._329_._peg_._1908.
- NADP + Tetrahydrofolate <-> NADPH + H+ + Dihydrofolate in the cytosol. 5,6,7,8-Tetrahydrofolate:NADP+ oxidoreductase (EC 1.5.1.3), encoded by 1598_._329_._peg_._1251.
- NADP + Dihydrofolate <-> NADPH + H+ + Folate in the cytosol. Dihydrofolate:NADP+ oxidoreductase (EC 1.5.1.3), encoded by 1598_._329_._peg_._1251.
- ATP + 5-Formyltetrahydrofolate -> ADP + Phosphate + 5-10-Methenyltetrahydrofolate in the cytosol. 5-Formyltetrahydrofolate cyclo-ligase (ADP-forming) (EC 6.3.3.2), encoded by 1598_._329_._peg_._1315.